Cardiolipin Biosynthesis CL(15:0/i-16:0/i-16:0/18:0) (PW281436)

Organism: Mus musculus
Category: Metabolic
Propagated by homology from PW206965

Description:
Cardiolipin (CL) is an important component of the inner mitochondrial membrane where it constitutes about 20% of the total lipid composition. It is essential for the optimal function of numerous enzymes that are involved in mitochondrial energy metabolism (Wikipedia). Cardiolipin biosynthesis occurs mainly in the mitochondria, but there also exists an alternative synthesis route for CDP-diacylglycerol that takes place in the endoplasmic reticulum. This second route may supplement this pathway. All membrane-localized enzymes are coloured dark green in the image. First, dihydroxyacetone phosphate (or glycerone phosphate) from glycolysis is used by the cytosolic enzyme glycerol-3-phosphate dehydrogenase [NAD(+)] to synthesize sn-glycerol 3-phosphate. Second, the mitochondrial outer membrane enzyme glycerol-3-phosphate acyltransferase esterifies an acyl-group to the sn-1 position of sn-glycerol 3-phosphate to form 1-acyl-sn-glycerol 3-phosphate (lysophosphatidic acid or LPA). Third, the enzyme 1-acyl-sn-glycerol-3-phosphate acyltransferase converts LPA into phosphatidic acid (PA or 1,2-diacyl-sn-glycerol 3-phosphate) by esterifying an acyl-group to the sn-2 position of the glycerol backbone. PA is then transferred to the inner mitochondrial membrane to continue cardiolipin synthesis. Fourth, magnesium-dependent phosphatidate cytidylyltransferase catalyzes the conversion of PA into CDP-diacylglycerol. Fifth, CDP-diacylglycerol--glycerol-3-phosphate 3-phosphatidyltransferase synthesizes phosphatidylglycerophosphate (PGP). Sixth, phosphatidylglycerophosphatase and protein-tyrosine phosphatase dephosphorylates PGP to form phosphatidylglycerol (PG). Last, cardiolipin synthase catalyzes the synthesis of cardiolipin by transferring a phosphatidyl group from a second CDP-diacylglycerol to PG. It requires a divalent metal cation cofactor.

Reactions among these elements:
1. Dihydroxyacetone phosphate + NADH => Glycerol 3-phosphate + NAD; catalysed by Glycerol-3-phosphate dehydrogenase [NAD(+)], cytoplasmic (Gpd1)
2. Pentadecanoyl-CoA + Glycerol 3-phosphate => Coenzyme A + LysoPA(15:0/0:0); catalysed by Glycerol-3-phosphate acyltransferase (Gpam), glycerol-3-phosphate acyltransferase

Proteins:
Glycerol-3-phosphate dehydrogenase [NAD(+)], cytoplasmic (Gpd1, P13707); Glycerol-3-phosphate dehydrogenase [NAD(+)], cytoplasmic (Gpd1, Q5DTS5); 1-Acyl-sn-glycerol-3-phosphate acyltransferase epsilon (Agpat5, Q9D1E8); 1-acyl-sn-glycerol-3-phosphate acyltransferase epsilon (Agpat5, Q8CGN6); Phosphatidate cytidylyltransferase 2 (Cds2, Q99L43); Phosphatidate cytidylyltransferase 2 (Cds2, Q6NSU1); CDP-diacylglycerol--glycerol-3-phosphate 3-phosphatidyltransferase, mitochondrial (Pgs1, Q8BHF7); CDP-diacylglycerol--glycerol-3-phosphate 3-phosphatidyltransferase, mitochondrial (Pgs1, Q8R4R7); Phosphatidylglycerophosphatase and protein-tyrosine phosphatase 1 (Ptpmt1, Q66GT5); Phosphatidylglycerophosphatase and protein-tyrosine phosphatase 1 (Ptpmt1, Q9D622); Glycerol-3-phosphate acyltransferase

Genes in the diagram:
Gpam

Metabolites:
Coenzyme A; Cytidine monophosphate; Cytidine triphosphate; Dihydroxyacetone phosphate; Glycerol 3-phosphate; Hydrogen Ion; Isohexadecanoyl-CoA; LysoPA(15:0/0:0); NAD; NADH; Pentadecanoyl-CoA; PG(16:0/16:0); Phosphate; Pyrophosphate; Water